# Cardiolipin Biosynthesis CL(22:5(4Z,7Z,10Z,13Z,16Z)/18:1(9Z)/22:5(4Z,7Z,10Z,13Z,16Z)/22:5(4Z,7Z,10Z,13Z,16Z)) (SMP0029916, PW030793)

Organism: Homo sapiens
Category: Metabolic

## Description
Cardiolipin (CL) is an important component of the inner mitochondrial membrane where it constitutes about 20% of the total lipid composition. It is essential for the optimal function of numerous enzymes that are involved in mitochondrial energy metabolism. (Wikipedia) Cardiolipin biosynthesis occurs mainly in the mitochondria, but there also exists an alternative synthesis route for CDP-diacylglycerol that takes place in the endoplasmic reticulum. This second route may supplement this pathway. All membrane-localized enzymes are coloured dark green in the image. First, dihydroxyacetone phosphate (or glycerone phosphate) from glycolysis is used by the cytosolic enzyme glycerol-3-phosphate dehydrogenase [NAD(+)] to synthesize sn-glycerol 3-phosphate. Second, the mitochondrial outer membrane enzyme glycerol-3-phosphate acyltransferase esterifies an acyl-group to the sn-1 position of sn-glycerol 3-phosphate to form 1-acyl-sn-glycerol 3-phosphate (lysophosphatidic acid or LPA). Third, the enzyme 1-acyl-sn-glycerol-3-phosphate acyltransferase converts LPA into phosphatidic acid (PA or 1,2-diacyl-sn-glycerol 3-phosphate) by esterifying an acyl-group to the sn-2 position of the glycerol backbone. PA is then transferred to the inner mitochondrial membrane to continue cardiolipin synthesis. Fourth, magnesium-dependent phosphatidate cytidylyltransferase catalyzes the conversion of PA into CDP-diacylglycerol. Fifth, CDP-diacylglycerol--glycerol-3-phosphate 3-phosphatidyltransferase synthesizes phosphatidylglycerophosphate (PGP). Sixth, phosphatidylglycerophosphatase and protein-tyrosine phosphatase dephosphorylates PGP to form phosphatidylglycerol (PG). Last, cardiolipin synthase catalyzes the synthesis of cardiolipin by transferring a phosphatidyl group from a second CDP-diacylglycerol to PG. It requires a divalent metal cation cofactor.

## Proteins
Phosphatidate cytidylyltransferase 2 (CDS2, O95674); Cardiolipin synthase (CRLS1, Q9UJA2); CDP-diacylglycerol--glycerol-3-phosphate 3-phosphatidyltransferase, mitochondrial (PGS1, Q32NB8); Glycerol-3-phosphate acyltransferase 1, mitochondrial (GPAM, Q9HCL2); Glycerol-3-phosphate dehydrogenase [NAD(+)], cytoplasmic (GPD1, P21695); Phosphatidylglycerophosphatase and protein-tyrosine phosphatase 1 (PTPMT1, Q8WUK0); 1-acyl-sn-glycerol-3-phosphate acyltransferase epsilon (AGPAT5, Q9NUQ2)

## Metabolites
CDP-DG(22:5(4Z,7Z,10Z,13Z,16Z)/18:1(9Z)); CDP-DG(22:5(4Z,7Z,10Z,13Z,16Z)/22:5(4Z,7Z,10Z,13Z,16Z)); CL(22:5(4Z,7Z,10Z,13Z,16Z)/18:1(9Z)/22:5(4Z,7Z,10Z,13Z,16Z)/22:5(4Z,7Z,10Z,13Z,16Z)); Coenzyme A; Cytidine monophosphate; Cytidine triphosphate; Dihydroxyacetone phosphate; Glycerol 3-phosphate; Hydrogen Ion; LPA(22:5(4Z,7Z,10Z,13Z,16Z)/0:0); NAD; NADH; Oleoyl-CoA; Osbondoyl-CoA; PA(22:5(4Z,7Z,10Z,13Z,16Z)/18:1(9Z)); PG(22:5(4Z,7Z,10Z,13Z,16Z)/18:1(9Z)); PGP(22:5(4Z,7Z,10Z,13Z,16Z)/18:1(9Z)); Phosphate; Pyrophosphate; Water

## Reactions and transport
1. NADH + Dihydroxyacetone phosphate + Hydrogen Ion => NAD + Glycerol 3-phosphate; catalyst: Glycerol-3-phosphate dehydrogenase [NAD(+)], cytoplasmic (GPD1)
2. Osbondoyl-CoA + Glycerol 3-phosphate => Coenzyme A + LPA(22:5(4Z,7Z,10Z,13Z,16Z)/0:0); catalyst: Glycerol-3-phosphate acyltransferase 1, mitochondrial (GPAM)
3. Oleoyl-CoA + LPA(22:5(4Z,7Z,10Z,13Z,16Z)/0:0) => Coenzyme A + PA(22:5(4Z,7Z,10Z,13Z,16Z)/18:1(9Z)); catalyst: 1-acyl-sn-glycerol-3-phosphate acyltransferase epsilon (AGPAT5)
4. PA(22:5(4Z,7Z,10Z,13Z,16Z)/18:1(9Z)) + Cytidine triphosphate => CDP-DG(22:5(4Z,7Z,10Z,13Z,16Z)/18:1(9Z)) + Pyrophosphate; catalyst: Phosphatidate cytidylyltransferase 2 (CDS2); EC 2.7.7.41
5. CDP-DG(22:5(4Z,7Z,10Z,13Z,16Z)/18:1(9Z)) + Glycerol 3-phosphate => Cytidine monophosphate + PGP(22:5(4Z,7Z,10Z,13Z,16Z)/18:1(9Z)); catalyst: CDP-diacylglycerol--glycerol-3-phosphate 3-phosphatidyltransferase, mitochondrial (PGS1); EC 2.7.8.5
6. Water + PGP(22:5(4Z,7Z,10Z,13Z,16Z)/18:1(9Z)) => PG(22:5(4Z,7Z,10Z,13Z,16Z)/18:1(9Z)) + Phosphate; catalyst: Phosphatidylglycerophosphatase and protein-tyrosine phosphatase 1 (PTPMT1)
7. CDP-DG(22:5(4Z,7Z,10Z,13Z,16Z)/22:5(4Z,7Z,10Z,13Z,16Z)) + PG(22:5(4Z,7Z,10Z,13Z,16Z)/18:1(9Z)) => Cytidine monophosphate + CL(22:5(4Z,7Z,10Z,13Z,16Z)/18:1(9Z)/22:5(4Z,7Z,10Z,13Z,16Z)/22:5(4Z,7Z,10Z,13Z,16Z)); catalyst: Cardiolipin synthase (CRLS1)

## Linked pathways
Glycolysis via Dihydroxyacetone phosphate

## References
PMID 16678169, PMID 21173190, PMID 22409430, PMID 18238778, PMID 16460752, PMID 24549054, PMID 7772607, PMID 14702039, PMID 17974005